Cardiolipin Biosynthesis CL(i-12:0/i-24:0/a-21:0/i-15:0)[rac] (PW623105)

Organism: Bos taurus
Category: Metabolic
Propagated by homology from PW519790

Summary:
Cardiolipin (CL) is an important component of the inner mitochondrial membrane where it constitutes about 20% of the total lipid composition. It is essential for the optimal function of numerous enzymes that are involved in mitochondrial energy metabolism (Wikipedia). Cardiolipin biosynthesis occurs mainly in the mitochondria, but there also exists an alternative synthesis route for CDP-diacylglycerol that takes place in the endoplasmic reticulum. This second route may supplement this pathway. All membrane-localized enzymes are coloured dark green in the image. First, dihydroxyacetone phosphate (or glycerone phosphate) from glycolysis is used by the cytosolic enzyme glycerol-3-phosphate dehydrogenase [NAD(+)] to synthesize sn-glycerol 3-phosphate. Second, the mitochondrial outer membrane enzyme glycerol-3-phosphate acyltransferase esterifies an acyl-group to the sn-1 position of sn-glycerol 3-phosphate to form 1-acyl-sn-glycerol 3-phosphate (lysophosphatidic acid or LPA). Third, the enzyme 1-acyl-sn-glycerol-3-phosphate acyltransferase converts LPA into phosphatidic acid (PA or 1,2-diacyl-sn-glycerol 3-phosphate) by esterifying an acyl-group to the sn-2 position of the glycerol backbone. PA is then transferred to the inner mitochondrial membrane to continue cardiolipin synthesis. Fourth, magnesium-dependent phosphatidate cytidylyltransferase catalyzes the conversion of PA into CDP-diacylglycerol. Fifth, CDP-diacylglycerol--glycerol-3-phosphate 3-phosphatidyltransferase synthesizes phosphatidylglycerophosphate (PGP). Sixth, phosphatidylglycerophosphatase and protein-tyrosine phosphatase dephosphorylates PGP to form phosphatidylglycerol (PG). Last, cardiolipin synthase catalyzes the synthesis of cardiolipin by transferring a phosphatidyl group from a second CDP-diacylglycerol to PG. It requires a divalent metal cation cofactor.

Proteins:
Glycerol-3-phosphate dehydrogenase [NAD(+)], cytoplasmic (GPD1, Q5EA88); Glycerol-3-phosphate dehydrogenase [NAD(+)], cytoplasmic (GPD1, Q2HJE6); Phosphatidate cytidylyltransferase 2 (CDS2, A0JNC1); CDP-diacylglycerol--glycerol-3-phosphate 3-phosphatidyltransferase, mitochondrial (PGS1, Q2KJ28); Glycerol-3-phosphate acyltransferase; 1-Acyl-sn-glycerol-3-phosphate acyltransferase epsilon; Phosphatidylglycerophosphatase and protein-tyrosine phosphatase 1; Cardiolipin synthase

Genes in the diagram:
GPAM, AGPAT4, PTPMT1, CRLS1

Metabolites:
CDP-DG(a-21:0/i-15:0); CDP-DG(i-12:0/i-24:0); Coenzyme A; Cytidine monophosphate; Cytidine triphosphate; Dihydroxyacetone phosphate; Glycerol 3-phosphate; Hydrogen Ion; Isododecanoyl-CoA; Isotetracosanoyl-CoA; LysoPA(i-12:0/0:0); NAD; NADH; PA(i-12:0/i-24:0); PG(16:0/16:0); PGP(i-12:0/i-24:0); Phosphate; Pyrophosphate; Water

Reactions among these elements:
1. Dihydroxyacetone phosphate + NADH => Glycerol 3-phosphate + NAD; enzyme: Glycerol-3-phosphate dehydrogenase [NAD(+)], cytoplasmic (GPD1)
2. Isododecanoyl-CoA + Glycerol 3-phosphate => Coenzyme A + LysoPA(i-12:0/0:0); enzyme: Glycerol-3-phosphate acyltransferase
3. LysoPA(i-12:0/0:0) + Isotetracosanoyl-CoA => PA(i-12:0/i-24:0) + Coenzyme A; enzyme: 1-Acyl-sn-glycerol-3-phosphate acyltransferase epsilon
4. Cytidine triphosphate + PA(i-12:0/i-24:0) => Pyrophosphate + CDP-DG(i-12:0/i-24:0); enzyme: Phosphatidate cytidylyltransferase 2
5. CDP-DG(i-12:0/i-24:0) + Glycerol 3-phosphate => PGP(i-12:0/i-24:0) + Cytidine monophosphate; enzyme: CDP-diacylglycerol--glycerol-3-phosphate 3-phosphatidyltransferase, mitochondrial